Path2Models BMID000000142039: Benzoate degradation
Organism: Renibacterium salmoninarum (strain ATCC 33209 / DSM 20767 / JCM 11484 / NBRC 15589 / NCIMB 2235)
14 reactions and 24 genes.
The model assigns no subsystems; reactions are grouped by the KEGG pathway of their KEGG reaction, so a group may be only a fragment of its pathway. Arrows are two-way because the pipeline did not curate directions.

1. Acetyl-CoA:acetyl-CoA C-acetyltransferase (MNXR341_i), EC 2.3.1.16, 2.3.1.9
   CoA + acetoacetyl-CoA(4-) <-> 2 acetyl-CoA(4-)  (intracellular)
   Genes: RSal33209_2072 or RSal33209_2109 or RSal33209_2196 or RSal33209_3441

2. Succinyl-CoA:acetyl-CoA C-acyltransferase (MNXR209_i), EC 2.3.1.-, 2.3.1.16, 2.3.1.174
   CoA + 3-oxoadipyl-CoA(5-) <-> acetyl-CoA(4-) + succinyl-CoA(5-)  (intracellular)
   Genes: RSal33209_2384 or RSal33209_2690

3. acetaldehyde:NAD+ oxidoreductase (CoA-acetylating) (MNXR353_i), EC 1.2.1.10
   H(+) + NADH(2-) + acetyl-CoA(4-) <-> CoA + acetaldehyde + NAD(+)  (intracellular)

4. benzene,NADH:oxygene 1,2-oxidoreductase (MNXR7517_i), EC 1.14.12.3
   H(+) + NADH(2-) + benzene + dioxygen <-> cis-1,2-dihydrobenzene-1,2-diol + NAD(+)  (intracellular)
   Genes: RSal33209_2237

5. 2-Hydroxymuconate semialdehyde:NAD+ 6-oxidoreductase (MNXR55632_i), EC 1.2.1.-, 1.2.1.32, 1.2.1.85
   2-Hydroxymuconate semialdehyde + H2O + NAD(+) <-> H(+) + NADH(2-) + (3E)-2-oxohex-3-enedioate  (intracellular)
   Genes: MetaCyc_GHX1_1504_MONOMER

6. 4-Oxalocrotonate carboxy-lyase (MNXR59375_i), EC 4.1.1.77
   H(+) + (3E)-2-oxohex-3-enedioate <-> CO(2) + 2-Hydroxy-2,4-pentadienoate  (intracellular)

7. 4-Carboxymuconolactone carboxy-lyase (MNXR228_i), EC 4.1.1.44
   H(+) + 2-(carboxylatomethyl)-5-oxo-2,5-dihydro-2-furoate(2-) <-> CO(2) + 5-oxo-4,5-dihydro-2-furylacetate  (intracellular)
   Genes: RSal33209_0095 or MetaCyc_GHX1_2438_MONOMER or MetaCyc_GHX1_95_MONOMER

8. 4-carboxymethylbut-3-en-4-olide enol-lactonohydrolase (MNXR4008_i), EC 3.1.1.24
   H2O + 5-oxo-4,5-dihydro-2-furylacetate <-> H(+) + 3-oxoadipate  (intracellular)

9. 3-oxoadipate:NADP+ oxidoreductase (MNXR7242_i), EC 1.3.1.32
   H(+) + maleylacetate + NADPH <-> NADP(+) + 3-oxoadipate  (intracellular)
   Genes: MetaCyc_GHX1_599_MONOMER

10. (S)-3-Hydroxybutanoyl-CoA:NADP+ oxidoreductase (MNXR5688_i), EC 1.1.1.157, 1.1.1.35
   H(+) + acetoacetyl-CoA(4-) + NADPH <-> (S)-3-hydroxybutanoyl-CoA(4-) + NADP(+)  (intracellular)
   Genes: RSal33209_1555 or RSal33209_2688 or RSal33209_3440

11. (S)-3-Hydroxybutanoyl-CoA hydro-lyase (MNXR1863_i), EC 4.2.1.-, 4.2.1.116, 4.2.1.17, 4.2.1.55
   H2O + crotonoyl-CoA(4-) <-> (S)-3-hydroxybutanoyl-CoA(4-)  (intracellular)
   Genes: RSal33209_0181 or RSal33209_1848 or RSal33209_1850 or RSal33209_3440 or MetaCyc_GHX1_2382_MONOMER

12. Glutaconyl-1-CoA carboxy-lyase (MNXR8533_i), EC 1.3.8.6, 4.1.1.70
   H(+) + trans-glutaconyl-CoA <-> CO(2) + crotonoyl-CoA(4-)  (intracellular)
   Genes: MetaCyc_GHX1_84_MONOMER or MetaCyc_GHX1_176_MONOMER or MetaCyc_GHX1_902_MONOMER or MetaCyc_GHX1_1844_MONOMER or MetaCyc_GHX1_2129_MONOMER

13. 2-Carboxy-2,5-dihydro-5-oxofuran-2-acetate lyase (decyclizing) (MNXR3655_i), EC 5.5.1.2
   H(+) + 3-carboxy-cis,cis-muconate(3-) <-> 2-(carboxylatomethyl)-5-oxo-2,5-dihydro-2-furoate(2-)  (intracellular)

14. Protocatechuate:oxygen 3,4-oxidoreductase (decyclizing) (MNXR4119_i), EC 1.13.11.3
   2 H(+) + 3-carboxy-cis,cis-muconate(3-) <-> 3,4-dihydroxybenzoate + dioxygen  (intracellular)